# De Novo Triacylglycerol Biosynthesis TG(20:3(8Z,11Z,14Z)/22:2(13Z,16Z)/22:5(4Z,7Z,10Z,13Z,16Z)) (SMP0035194, PW036096)

Organism: Homo sapiens
Category: Metabolic

## Description
A triglyceride (TG, triacylglycerol, TAG, or triacylglyceride) is an ester derived from glycerol and three fatty acids. Triglycerides are the main constituents of body fat in humans and other animals, as well as vegetable fat. They are also present in the blood to enable the bidirectional transference of adipose fat and blood glucose from the liver, and are a major component of human skin oils. (Wikipedia) De novo biosynthesis of triglycerides is also known as the phosphatidic acid pathway, and it is mainly associated with the liver and adipose tissue. All membrane-localized enzymes are coloured dark green in the image. First, dihydroxyacetone phosphate (or glycerone phosphate) from glycolysis is used by the cytosolic enzyme glycerol-3-phosphate dehydrogenase [NAD(+)] to synthesize sn-glycerol 3-phosphate. Second, the mitochondrial outer membrane enzyme glycerol-3-phosphate acyltransferase esterifies an acyl-group to the sn-1 position of sn-glycerol 3-phosphate to form 1-acyl-sn-glycerol 3-phosphate (lysophosphatidic acid or LPA). The next three steps are localized to the endoplasmic reticulum membrane. The enzyme 1-acyl-sn-glycerol-3-phosphate acyltransferase converts LPA into phosphatidic acid (1,2-diacyl-sn-glycerol 3-phosphate) by esterifying an acyl-group to the sn-2 position of the glycerol backbone. Next, magnesium-dependent phosphatidate phosphatase catalyzes the conversion of phosphatidic acid into diacylglycerol. Last, the enzyme diacylglycerol O-acyltransferase synthesizes triacylglycerol from diacylglycerol and a fatty acyl-CoA.

## Steps
1. NADH + Dihydroxyacetone phosphate + Hydrogen Ion => NAD + Glycerol 3-phosphate; enzyme: Glycerol-3-phosphate dehydrogenase [NAD(+)], cytoplasmic (GPD1)
2. Dihomo-gamma-Linolenoyl-CoA + Glycerol 3-phosphate => Coenzyme A + LPA(20:3(8Z,11Z,14Z)/0:0); enzyme: Glycerol-3-phosphate acyltransferase 1, mitochondrial (GPAM)
3. Docosadienoyl-CoA + LPA(20:3(8Z,11Z,14Z)/0:0) => Coenzyme A + PA(20:3(8Z,11Z,14Z)/22:2(13Z,16Z)); enzyme: 1-acyl-sn-glycerol-3-phosphate acyltransferase alpha (AGPAT1)
4. Water + PA(20:3(8Z,11Z,14Z)/22:2(13Z,16Z)) => DG(20:3(8Z,11Z,14Z)/22:2(13Z,16Z)/0:0) + Phosphate; enzyme: Phosphatidate phosphatase LPIN1 (LPIN1)
5. Osbondoyl-CoA + DG(20:3(8Z,11Z,14Z)/22:2(13Z,16Z)/0:0) => Coenzyme A + TG(20:3(8Z,11Z,14Z)/22:2(13Z,16Z)/22:5(4Z,7Z,10Z,13Z,16Z)); enzyme: Diacylglycerol O-acyltransferase 1 (DGAT1)

## Linked pathways
Glycolysis via Dihydroxyacetone phosphate

## Proteins
Glycerol-3-phosphate acyltransferase 1, mitochondrial (GPAM, Q9HCL2); Glycerol-3-phosphate dehydrogenase [NAD(+)], cytoplasmic (GPD1, P21695); 1-acyl-sn-glycerol-3-phosphate acyltransferase alpha (AGPAT1, Q99943); Diacylglycerol O-acyltransferase 1 (DGAT1, O75907); Phosphatidate phosphatase LPIN1 (LPIN1, Q14693)

## Metabolites
Coenzyme A; DG(20:3(8Z,11Z,14Z)/22:2(13Z,16Z)/0:0); Dihomo-gamma-Linolenoyl-CoA; Dihydroxyacetone phosphate; Docosadienoyl-CoA; Glycerol 3-phosphate; Hydrogen Ion; LPA(20:3(8Z,11Z,14Z)/0:0); NAD; NADH; Osbondoyl-CoA; PA(20:3(8Z,11Z,14Z)/22:2(13Z,16Z)); Phosphate; TG(20:3(8Z,11Z,14Z)/22:2(13Z,16Z)/22:5(4Z,7Z,10Z,13Z,16Z)); Water

## References
PMID 18238778, PMID 21873652, PMID 16214399, PMID 8944226, PMID 24549054, PMID 7772607, PMID 14702039, PMID 17974005